One subsystem of AGORA2 Campylobacter jejuni subsp jejuni 1336, a genome-scale metabolic model of Campylobacter jejuni subsp jejuni 1336, version 2.01: 15 reactions and 21 genes.

1. Lysine biosynthesis AAA pathway 2/AcetylCoA to Lysine
   N2-Acetyl-L-aminoadipyl-delta-phosphate + NADPH => N2-Acetyl-L-aminoadipate semialdehyde + NADP+ + phosphate  (cytosol)
   Genes: C1336_RS02960 or WP_002861754.1
   MetaNetX MNXR22677

2. Acetyl-L,L-diaminopimelate aminotransferase, EC 2.6.1.-
   2-Oxoglutarate + N6-Acetyl-LL-2,6-diaminoheptanedioate <=> N Acetyl L 2 amino 6 oxopimelate + L-glutamate  (cytosol)
   Genes: 683082.3.1773.peg
   MetaNetX MNXR36038

3. N6-(L-1,3-Dicarboxypropyl)-L-lysine:NAD+ oxidoreductase
   H2O + NAD+ + L-saccharopinate(1-) <=> L-allysine + L-glutamate + H+ + NADH  (cytosol)
   Genes: WP_002860989.1
   MetaNetX MNXR70279

4. succinyldiaminopimelate transaminase, EC 2.6.1.17
   2-Oxoglutarate + N-Succinyl-LL-2,6-diaminoheptanedioate <=> L-glutamate + N-Succinyl-2-L-amino-6-oxoheptanedioate  (cytosol)
   Genes: 683082.3.1402_8.peg
   MetaNetX MNXR32377

5. N2-(D-1-carboxylethyl)-L-lysine:NADP+ oxidoreductase (L-lysine-forming)
   H2O + Lysopine + NADP+ <=> H+ + L-lysine + NADPH + Pyruvate  (cytosol)
   Genes: WP_002861800.1 or C1336_RS02710

6. lysine decarboxylase, EC 4.1.1.18
   H+ + L-lysine => 1,5-Diaminopentane + CO2  (cytosol)
   Genes: WP_032581867.1 or C1336_RS04670
   MetaNetX MNXR3346

7. 4-hydroxy-tetrahydrodipicolinate synthase
   L-Aspartate 4-semialdehyde + Pyruvate <=> 4-hydroxy-tetrahydrodipicolinate + H2O + H+  (cytosol)
   Genes: 683082.3.1658.peg or 683082.3.225.peg

8. 4-hydroxy-tetrahydrodipicolinate reductase
   4-hydroxy-tetrahydrodipicolinate + H+ + NADH <=> H2O + NAD+ + 2,3,4,5-Tetrahydrodipicolinate  (cytosol)
   Genes: 683082.3.1389.peg

9. tetrahydrodipicolinate succinylase, EC 2.3.1.117
   H2O + Succinyl-CoA + 2,3,4,5-Tetrahydrodipicolinate => CoA + N-Succinyl-2-L-amino-6-oxoheptanedioate  (cytosol)
   Genes: 683082.3.1262.peg
   MetaNetX MNXR5036

10. D-2,6-Diaminohexanoic acid 5,6-aminomutase
   D-lysine <=> 2,5-Diaminohexanoate  (cytosol)
   Genes: WP_002861491.1

11. N-acetyl-L,L-diaminopimelate deacetylase, EC 3.5.1.47
   H2O + N6-Acetyl-LL-2,6-diaminoheptanedioate <=> LL-2,6-Diaminoheptanedioate + Acetate  (cytosol)
   Genes: 683082.3.1173_17.peg
   MetaNetX MNXR6536

12. diaminopimelate epimerase, EC 5.1.1.7
   LL-2,6-Diaminoheptanedioate <=> meso-2,6-Diaminoheptanedioate  (cytosol)
   Genes: C1336_RS00700 or WP_002862175.1
   MetaNetX MNXR1432

13. diaminopimelate decarboxylase, EC 4.1.1.20
   meso-2,6-Diaminoheptanedioate + H+ => CO2 + L-lysine  (cytosol)
   Genes: C1336_RS06625 or WP_002861095.1
   MetaNetX MNXR1430

14. succinyl-diaminopimelate desuccinylase, EC 3.5.1.18
   H2O + N-Succinyl-LL-2,6-diaminoheptanedioate => LL-2,6-Diaminoheptanedioate + Succinate  (cytosol)
   Genes: 683082.3.682.peg
   MetaNetX MNXR4792

15. rxn01421
   2-oxoadipate(2-) + NAD+ + Ammonium <=> 2-aminomuconate(2-) + H2O + H+ + NADH  (cytosol)
   Genes: WP_002862155.1

Genes: 683082.3.1389.peg, 683082.3.1658.peg, 683082.3.225.peg, C1336_RS02960, WP_002861754.1, 683082.3.1773.peg, WP_002861800.1, C1336_RS02710, WP_002861491.1, 683082.3.1173_17.peg, C1336_RS06625, WP_002861095.1, C1336_RS00700, WP_002862175.1, WP_032581867.1, C1336_RS04670, WP_002860989.1, 683082.3.682.peg, 683082.3.1402_8.peg, 683082.3.1262.peg, WP_002862155.1

Subsystem: Lysine metabolism